One subsystem of Path2Models BMID000000142149, a genome-scale metabolic model of Helicobacter pylori Aklavik117: 22 reactions and 14 genes.
The model assigns no subsystems; reactions are grouped by the KEGG pathway of their KEGG reaction, so a group may be only a fragment of its pathway. Arrows are two-way because the pipeline did not curate directions.

- AMP + fumarate(2-) ⇌ N(6)-(1,2-dicarboxylatoethyl)-AMP(4-) in the intracellular. N6-(1,2-dicarboxyethyl)AMP AMP-lyase (fumarate-forming) (EC 4.3.2.2), encoded by HPAKL117_05210.
- H(+) + IMP(2-) + L-aspartate(1-) + GTP ⇌ 2 H(+) + GDP(2-) + N(6)-(1,2-dicarboxylatoethyl)-AMP(4-) + phosphate in the intracellular. IMP:L-aspartate ligase (GDP-forming) (EC 6.3.4.4), encoded by HPAKL117_01280.
- H2O + 2 ATP + L-glutamine zwitterion + bicarbonate ⇌ 2 H(+) + carbamoyl phosphate(2-) + 2 ADP + L-glutamate + phosphate in the intracellular. hydrogen-carbonate:L-glutamine amido-ligase (ADP-forming, carbamate-phosphorylating) (EC 6.3.5.5), encoded by HPAKL117_04390 or HPAKL117_05865.
- H(+) + N-carbamoyl-L-aspartate(2-) + phosphate ⇌ carbamoyl phosphate(2-) + L-aspartate(1-) in the intracellular. carbamoyl-phosphate:L-aspartate carbamoyltransferase (EC 2.1.3.2), encoded by HPAKL117_01775.
- NH4(+) + L-aspartate(1-) ⇌ L-asparagine zwitterion + H2O in the intracellular. L-Asparagine amidohydrolase (EC 3.5.1.1, 3.5.1.38, 3.5.5.4), encoded by HPAKL117_03410.
- H(+) + diphosphate(3-) + AMP + L-asparagine zwitterion ⇌ NH4(+) + ATP + L-aspartate(1-) in the intracellular. L-aspartate:ammonia ligase (AMP-forming) (EC 6.3.1.1, 6.3.5.4), encoded by HPAKL117_03410.
- oxaloacetate + L-glutamate ⇌ 2-oxoglutarate + L-aspartate(1-) in the intracellular. L-Aspartate:2-oxoglutarate aminotransferase (EC 2.6.1.1), encoded by HPAKL117_03185.
- H2O + NADP(+) + L-glutamate ⇌ H(+) + NH4(+) + 2-oxoglutarate + NADPH in the intracellular. L-Glutamate:NADP+ oxidoreductase (deaminating) (EC 1.4.1.13, 1.4.1.2, 1.4.1.3, 1.4.1.4), encoded by HPAKL117_05020 or HPAKL117_03185.
- H2O + NAD(+) + L-glutamate ⇌ H(+) + NADH(2-) + NH4(+) + 2-oxoglutarate in the intracellular. L-glutamate:NAD+ oxidoreductase (deaminating) (EC 1.4.1.2, 1.4.1.3, 1.4.1.4), encoded by HPAKL117_05020 or HPAKL117_03185.
- H(+) + NADH(2-) + 2-oxoglutarate + L-glutamine zwitterion ⇌ NAD(+) + 2 L-glutamate in the intracellular. L-glutamate:NAD+ oxidoreductase (transaminating) (EC 1.4.1.14), encoded by HPAKL117_03185 or HPAKL117_05020.
- H(+) + L-glutamine zwitterion + ADP + phosphate ⇌ NH4(+) + ATP + L-glutamate in the intracellular. L-Glutamate:ammonia ligase (ADP-forming) (EC 6.3.1.2), encoded by HPAKL117_02555.
- 2 H2O + (S)-1-pyrroline-5-carboxylate + NAD(+) ⇌ H(+) + NADH(2-) + L-glutamate in the intracellular. (S)-1-pyrroline-5-carboxylate:NAD+ oxidoreductase (EC 1.5.1.-, 1.5.1.12), encoded by HPAKL117_00255.
- 2 H2O + (S)-1-pyrroline-5-carboxylate + NADP(+) ⇌ H(+) + NADPH + L-glutamate in the intracellular. (S)-1-pyrroline-5-carboxylate:NADP+ oxidoreductase (EC 1.5.1.12), encoded by HPAKL117_00255.
- L-glutamine zwitterion + beta-D-fructofuranose 6-phosphate(2-) ⇌ 2-ammonio-2-deoxy-D-glucopyranose 6-phosphate(1-) + L-glutamate in the intracellular. L-glutamine:D-fructose-6-phosphate isomerase (deaminating) (EC 2.6.1.16), encoded by HPAKL117_07355 or HPAKL117_05975.
- H2O + L-glutamine zwitterion ⇌ NH4(+) + L-glutamate in the intracellular. L-Glutamine amidohydrolase (EC 1.4.1.13, 1.4.7.1, 3.5.1.2, 3.5.1.38, 4.3.3.6, 6.3.5.4, 6.3.5.5), encoded by HPAKL117_02555.
- H2O + ATP + L-glutamine zwitterion + L-aspartate(1-) ⇌ H(+) + diphosphate(3-) + AMP + L-asparagine zwitterion + L-glutamate in the intracellular. L-aspartate:L-glutamine amido-ligase (AMP-forming) (EC 6.3.5.4), encoded by HPAKL117_03410.
- H(+) + 2-oxoglutarate + L-glutamine zwitterion + NADPH ⇌ NADP(+) + 2 L-glutamate in the intracellular. L-Glutamate:NADP+ oxidoreductase (transaminating) (EC 1.4.1.13), encoded by HPAKL117_03185 or HPAKL117_05020.
- pyruvate + L-glutamate ⇌ 2-oxoglutarate + L-alanine zwitterion in the intracellular. L-Alanine:2-oxoglutarate aminotransferase (EC 2.6.1.2), encoded by HPAKL117_07410 or HPAKL117_03185.
- H2O + L-alanine zwitterion + NAD(+) ⇌ H(+) + NADH(2-) + NH4(+) + pyruvate in the intracellular. L-Alanine:NAD+ oxidoreductase (deaminating) (EC 1.4.1.1), encoded by HPAKL117_07410.
- NH4(+) + fumarate(2-) ⇌ L-aspartate(1-) in the intracellular. L-Aspartate ammonia-lyase (EC 3.5.1.38, 4.3.1.1), encoded by HPAKL117_03075.
- pyruvate + L-aspartate(1-) ⇌ L-alanine zwitterion + oxaloacetate in the intracellular. L-alanine:oxaloacetate aminotransferase (EC 2.6.1.12), encoded by HPAKL117_07410.
- pyruvate + glycine ⇌ L-alanine zwitterion + glyoxylate in the intracellular. L-Alanine:glyoxylate aminotransferase (EC 2.6.1.44), encoded by HPAKL117_07410.

Genes: HPAKL117_05210, HPAKL117_01280, HPAKL117_04390, HPAKL117_05865, HPAKL117_01775, HPAKL117_03410, HPAKL117_03185, HPAKL117_03075, HPAKL117_07410, HPAKL117_05020, HPAKL117_02555, HPAKL117_00255, HPAKL117_07355, HPAKL117_05975

Subsystem: Alanine, aspartate and glutamate metabolism